Murein Biosynthesis in an organism or community that the file does not name
Subsystem of YH_bin_16_pep (JianfengLiu1/Biohydrogen_GEMs_iMeta), a genome-scale metabolic model of an organism or community that the file does not name. It holds 9 reactions and 6 genes.
The model file names no subsystems; reactions are grouped by the subsystem or pathway that their identifiers have in BiGG, VMH, KEGG or MetaCyc, so a group may be only a fragment of its pathway.

- H2O + Two linked disacharide pentapeptide and tripeptide murein units (uncrosslinked, middle of chain) => D-Alanine + Two linked disacharide tetrapeptide and tripeptide murein units (uncrosslinked, middle of chain) in the periplasm. Murein D,D-carboxypeptidase (murein5p3p) (periplasm) (EC 3.4.16.4), no gene assigned. MetaNetX MNXR143209.
- 2 Undecaprenyl-diphospho-N-acetylmuramoyl-(N-acetylglucosamine)-L-ala-D-glu-meso-2,6-diaminopimeloyl-D-ala-D-ala [cytosol] => 2 H+ [cytosol] + Two linked disacharide pentapeptide murein units (uncrosslinked, middle of chain) [periplasm] + 2 Undecaprenyl diphosphate [cytosol]. Murein polymerizing transglycosylase, encoded by YH_bin_16_GM000049 or YH_bin_16_GM000058 or YH_bin_16_GM001055 or (YH_bin_16_GM000021 and YH_bin_16_GM000049) or (YH_bin_16_GM000049 and YH_bin_16_GM001060). MetaNetX MNXR143249.
- Two linked disacharide pentapeptide murein units (uncrosslinked, middle of chain) => D-Alanine + Two disacharide linked murein units, pentapeptide crosslinked tetrapeptide (A2pm->D-ala) (middle of chain) in the periplasm. Murein crosslinking transpeptidase 1A:(A2pm->D-ala) (periplasm), encoded by YH_bin_16_GM000937 or YH_bin_16_GM001055. MetaNetX MNXR101426.
- H2O + Two disacharide linked murein units, pentapeptide crosslinked tetrapeptide (A2pm->D-ala) (middle of chain) => D-Alanine + Two disacharide linked murein units, tetrapeptide corsslinked tetrapeptide (A2pm->D-ala) (middle of chain) in the periplasm. Murein D,D-carboxypeptidase (murein5px4p) (periplasm) (EC 3.4.16.4), no gene assigned. MetaNetX MNXR143206.
- Two linked disacharide pentapeptide murein units (uncrosslinked, middle of chain) => D-Alanyl-D-alanine + Two disacharide linked murein units, pentapeptide corsslinked tripeptide (A2pm->A2pm) (middle of chain) in the periplasm. Murein crosslinking transpeptidase 1B:(A2pm->A2pm) (periplasm), encoded by YH_bin_16_GM000937. MetaNetX MNXR143204.
- H2O + Two disacharide linked murein units, pentapeptide corsslinked tripeptide (A2pm->A2pm) (middle of chain) => D-Alanyl-D-alanine + Two disacharide linked murein units, tripeptide crosslinked tripeptide (A2pm->A2pm) (middle of chain) in the periplasm. Murein L,D-carboxypeptidase (murein5px3p) (periplasm) (EC 3.4.17.13), no gene assigned. MetaNetX MNXR143241.
- Two linked disacharide pentapeptide murein units (uncrosslinked, middle of chain) [periplasm] + Undecaprenyl-diphospho-N-acetylmuramoyl-(N-acetylglucosamine)-L-ala-D-glu-meso-2,6-diaminopimeloyl-D-ala-D-ala [cytosol] => H+ [cytosol] + Three linked disacharide pentapeptide murein units (uncrosslinked, middle of chain) [periplasm] + Undecaprenyl diphosphate [cytosol]. Murein polymerizing transglycosylase 2 (three linked units), encoded by YH_bin_16_GM000049 or (YH_bin_16_GM000021 and YH_bin_16_GM000049) or (YH_bin_16_GM000049 and YH_bin_16_GM001060). MetaNetX MNXR143250.
- Three linked disacharide pentapeptide murein units (uncrosslinked, middle of chain) => 2 D-Alanine + Three disacharide linked murein units (pentapeptide crosslinked tetrapeptide (A2pm->D-ala) tetrapeptide corsslinked tetrapeptide (A2pm->D-ala)) (middle of chain) in the periplasm. Murein crosslinking transpeptidase 1A:(A2pm->D-ala) (periplasm), encoded by YH_bin_16_GM000937 or YH_bin_16_GM001055. MetaNetX MNXR143205.
- H2O + Three disacharide linked murein units (pentapeptide crosslinked tetrapeptide (A2pm->D-ala) tetrapeptide corsslinked tetrapeptide (A2pm->D-ala)) (middle of chain) => D-Alanine + Three disacharide linked murein units (tetrapeptide crosslinked tetrapeptide (A2pm->D-ala) & tetrapeptide corsslinked tetrapeptide (A2pm->D-ala)) (middle of chain) in the periplasm. Murein D,D-carboxypeptidase (murein5px4px4p) (periplasm) (EC 3.4.16.4), no gene assigned. MetaNetX MNXR143207.